GFM_TBepimetabat4163_SEED_model (celawson87/reverseEcology): Glycerolipid metabolism
Organism: an organism or community that the file does not name
3 reactions and 7 genes.
The model file names no subsystems; reactions are grouped by the subsystem or pathway that their identifiers have in BiGG, VMH, KEGG or MetaCyc, so a group may be only a fragment of its pathway.

- NAD + Glycerol <-> H+ + NADH + D-Glyceraldehyde in the cytosol_0. Glycerol:NAD+ oxidoreductase (EC 1.1.1.1), encoded by kb|g.236066.CDS.210 or kb|g.236066.CDS.493.
- H2O + NAD + D-Glyceraldehyde -> 2 H+ + NADH + Glycerate in the cytosol_0. D-Glyceraldehyde:NAD+ oxidoreductase (EC 1.2.1.3), encoded by kb|g.236066.CDS.628 or kb|g.236066.CDS.1200 or kb|g.236066.CDS.328 or kb|g.236066.CDS.859.
- ATP + Glycerol <-> Glycerol-3-phosphate + ADP in the cytosol_0. ATP:glycerol 3-phosphotransferase (EC 2.7.1.30), encoded by kb|g.236066.CDS.1098.

Genes: kb|g.236066.CDS.210, kb|g.236066.CDS.493, kb|g.236066.CDS.1098, kb|g.236066.CDS.628, kb|g.236066.CDS.1200, kb|g.236066.CDS.328, kb|g.236066.CDS.859